One subsystem of Generated from BioCyc Pathway/Genome Database (bernardnguyen/RetSynth), a genome-scale metabolic model of an organism or community that the file does not name: 6 reactions and 1 gene.

1. RXN-8707-TRYPTAMINE/NADH/PROTON/OXYGEN-MOLECULE//SEROTONIN/NAD/WATER.60., EC 1.14.13.-
   tryptamine + NADH + H+ + oxygen -> serotonin + NAD+ + H2O  (CCO-CYTOSOL)

2. RXN-8712
   serotonin + (E)-cinnamoyl-CoA -> H+ + cinnamoylserotonin + coenzyme A  (CCO-CYTOSOL)
   Genes: G-9909

3. RXN-8711
   4-coumaroyl-CoA + serotonin -> H+ + p-coumaroylserotonin + coenzyme A  (CCO-CYTOSOL)
   Genes: G-9909

4. RXN-8710
   feruloyl-CoA + serotonin -> H+ + feruloylserotonin + coenzyme A  (CCO-CYTOSOL)
   Genes: G-9909

5. RXN-8709
   serotonin + trans-caffeoyl-CoA -> H+ + caffeoylserotonin + coenzyme A  (CCO-CYTOSOL)
   Genes: G-9909

6. RXN-8707-TRYPTAMINE/NADPH/PROTON/OXYGEN-MOLECULE//SEROTONIN/NADP/WATER.62., EC 1.14.13.-
   tryptamine + NADPH + H+ + oxygen -> serotonin + NADP+ + H2O  (CCO-CYTOSOL)

Subsystem: hydroxycinnamic acid serotonin amides biosynthesis